Nucleotides in an organism or community that the file does not name
Subsystem of P3_G8 (Mvgnu/glyclact), a genome-scale metabolic model of an organism or community that the file does not name. It holds 3 reactions and 5 genes.
The model file names no subsystems; reactions are grouped by the subsystem or pathway that their identifiers have in BiGG, VMH, KEGG or MetaCyc, so a group may be only a fragment of its pathway.

1. ADPglucose diphosphatase (ADPGLC), EC 3.6.1.13, 3.6.1.21, 3.6.1.9
   ADPglucose + H2O → AMP + D-Glucose 1-phosphate + 2 H+  (cytosol)

2. 3'-Phospho-5'-adenylyl sulfate 3'-phosphohydrolase (BPNT2), EC 3.1.3.7
   H2O + 3'-Phosphoadenylyl sulfate → Adenosine 5'-phosphosulfate + Phosphate  (cytosol)
   Genes: MAJGOJGM_05245

3. Sulfate adenylyltransferase (SADT), EC 2.7.7.4
   ATP + H+ + Sulfate → Adenosine 5'-phosphosulfate + Diphosphate  (cytosol)
   Genes: MAJGOJGM_03614 or (MAJGOJGM_03614 and MAJGOJGM_03615) or (MAJGOJGM_05246 and MAJGOJGM_05247)

Genes: MAJGOJGM_05245, MAJGOJGM_03614, MAJGOJGM_03615, MAJGOJGM_05246, MAJGOJGM_05247